Carotenoid biosynthesis - Rhodococcus sp. RDE2
KEGG pathway rhrd00906
Organism: Rhodococcus sp. RDE2 (Prokaryotes > Bacteria > Actinomycetota > Rhodococcus)
The steps and any description are KEGG's general ones. This genome's genes are matched to them by orthology.
Only part of this genome's gene assignments is listed here.
Class: Metabolism > Metabolism of terpenoids and polyketides

Zeaxanthin biosynthesis, lycopene => beta-carotene => zeaxanthin (module M01045, partly present):
Step 1: Lycopene <=> gamma-Carotene (R05341, EC 5.5.1.19). Catalysed by lycopene beta-cyclase: lcyB (RDE2_22420).
Step 2: gamma-Carotene <=> beta-Carotene (R03824, EC 5.5.1.19). Catalysed by lycopene beta-cyclase: lcyB.
Step 3: beta-Carotene => beta-Cryptoxanthin. Reaction R07558.
Step 4: beta-Cryptoxanthin => Zeaxanthin. Reaction R07559.

Further reactions:
- 15-cis-Phytoene => all-trans-Phytofluene. 15-cis-Phytoene + Acceptor <=> all-trans-Phytofluene + Reduced acceptor (R09692, EC 1.3.99.28, 1.3.99.29, 1.3.99.31). Catalysed by phytoene desaturase: crtI_1 (RDE2_01150), crtI_2 (RDE2_29950).
- all-trans-Phytofluene => all-trans-zeta-Carotene. all-trans-Phytofluene + Acceptor <=> all-trans-zeta-Carotene + Reduced acceptor (R04787, EC 1.3.99.28, 1.3.99.29, 1.3.99.31). Catalysed by phytoene desaturase: crtI_1, crtI_2.
- all-trans-zeta-Carotene => all-trans-Neurosporene. all-trans-zeta-Carotene + Reduced acceptor + Oxygen <=> all-trans-Neurosporene + 2 H2O + Acceptor (R04798, EC 1.3.99.26, 1.3.99.28, 1.3.99.31). Catalysed by phytoene desaturase: crtI_1, crtI_2.
- all-trans-Neurosporene => Lycopene. all-trans-Neurosporene + Reduced acceptor + Oxygen <=> Lycopene + Acceptor + 2 H2O (R04800, EC 1.3.99.26, 1.3.99.31). Catalysed by phytoene desaturase: crtI_1, crtI_2.
- delta-Carotene <=> alpha-Carotene (R06962, EC 5.5.1.19). Catalysed by lycopene beta-cyclase: lcyB.
- all-trans-Neurosporene <=> beta-Zeacarotene (R04801, EC 5.5.1.19). Catalysed by lycopene beta-cyclase: lcyB.
- beta-Zeacarotene <=> 7,8-Dihydro-beta-carotene (R07856, EC 5.5.1.19). Catalysed by lycopene beta-cyclase: lcyB.
